One subsystem of blankName (saracardoso/Metabolic_Models), a genome-scale metabolic model of Homo sapiens: 21 reactions and 474 genes.

reaction | equation | compartment | EC | gene rule | PMID
MAR08643 | cocaine + H2O -> benzoate + ecgonine-methyl ester + H+ | cytosol | 3.1.1.1, 3.1.1.84, 3.1.1.56 | CES5A or CES3 or CES2 or CES1 | - Closed in the default model.
MAR08645 | cocaine + H2O -> benzoate + ecgonine-methyl ester + H+ | endoplasmic reticulum | 3.1.1.84 | CES2 | -
MAR09465 | H2O + isomaltose -> 2 glucose | extracellular | 3.2.1.10 | SI | 17194452 Closed in the default model.
MAR09474 | hippurate + SAM -> H+ + O-methylhippurate + SAH | cytosol | 2.1.1.6 | COMT or LRRC51 or TOMT | 4436409 Closed in the default model.
MAR09483 | 2 H2O + kinetensin -> kinetensin 1-3 + kinetensin 4-8 + leucine | extracellular | 3.4.21.59 | TPSD1 or TPSAB1 or TPSB2 | 1800960 Closed in the default model.
MAR09801 | GTP + L-hydroxylysine <-> GDP + 5-Phosphonooxy-L-lysine | cytosol | 2.7.1.81 | HYKK | -
MAR09807 | H2O + 5-Phosphonooxy-L-lysine -> 2-aminoadipate 6-semialdehyde + H+ + NH3 + Pi | cytosol | 4.2.3.134 | PHYKPL | -
MAR09556 | H2O + lactose-6-phosphate -> lactose + Pi | extracellular | 3.2.1.23 | LCT and GLB1L and GLB1 and TMPPE | 3109378 Closed in the default model.
MAR09561 | H2O + retinyl palmitate -> H+ + palmitate + retinol | extracellular | - | CLPS | 10769148, 8017323
MAR09571 | gamma-glutamyl-beta-cyanoalanine + H2O -> glutamate + H+ + L-3-cyanoalanine | extracellular | 2.3.2.2 | GGT5 or GGT1 or GGTLC2 or GGT7 or GGT2P or GGT6 or GGTLC3 | 1968061 Closed in the default model.
MAR09572 | glutamate + 2 H+ + L-3-cyanoalanine -> CO2 + gamma-glutamyl-3-aminopropiononitrile + H2O | extracellular | 2.3.2.2 | GGT5 or GGT1 or GGTLC2 or GGT7 or GGT2P or GGT6 or GGTLC3 | 1968061 Closed in the default model.
Formation of Alanylalanine | ATP + 2 D-alanine -> ADP + H+ + Pi + D-alanyl-D-alanine | cytosol | 6.3.2.4 | - | - Closed in the default model.
Hydrolysis of Alanylalanine | H2O + D-alanyl-D-alanine -> 2 alanine | cytosol | - | CNDP2 or CNDP1 | 6993048, 4652039, 4919261, 20178671, 12473676 Closed in the default model.
MAR09488 | 2 [phosphorylase B] + 4 ATP -> [phosphorylase A] + 4 ADP | cytosol | 2.7.11.19 | (PHKA1 and PHKB and PHKG1) or PHKA2 or CALM2 or PHKG2 or CALM3 or CALM1 | -
MAR09489 | [phosphorylase A] + 4 H2O -> 2 [phosphorylase B] + 4 H+ + 4 Pi | cytosol | 3.1.3.17 | - | -
MAR09493 | MAM00190c + ATP -> [myosin light chain]-phosphate + ADP | cytosol | 2.7.11.18 | MYLK or MYLK2 or OBSL1 or MYLK3 or MYLK4 | - Closed in the default model.
MAR09494 | [myosin light chain]-phosphate + H2O -> MAM00190c + H+ + Pi | cytosol | 3.1.3.53 | - | - Closed in the default model.
MAR09516 | [pyruvate dehydrogenase (acetyl transferring)]-phosphate + H2O -> [pyruvate dehydrogenase (acetyl transferring)] + Pi | cytosol | 3.1.3.43 | PDP1 or PDP2 | - Closed in the default model.
MAR09517 | [pyruvate dehydrogenase (acetyl transferring)] + ATP -> [pyruvate dehydrogenase (acetyl transferring)]-phosphate + ADP + H+ | cytosol | 2.7.11.2 | PDK4 or PDK2 or PDK3 or PDK1 | - Closed in the default model.
MAR09577 | [protein] + ATP -> ADP + phosphoprotein | cytosol | 2.7.11.1, 2.7.11.8, 2.7.11.9, 2.7.11.10, 2.7.11.11, 2.7.11.12, 2.7.11.13, 2.7.11.17, 2.7.11.21, 2.7.11.22, 2.7.11.24, 2.7.11.25, 2.7.11.30, 2.7.12.1, 2.7.12.2 | (TGFBR1 and TGFBR2) or (IKBKB and CHUK) or (TRPM7 and TRPM6) or (CSNK2A2 and CSNK2A1) or (CDK8 and CDK19) or (RAF1 and BRAF) or CAMKK1 or PRKAR2B or MAP3K14 or MAP3K9 or CDKL3 or MARK4 or CDKL5 or CAMK1G or CDK11A or DYRK4 or MAP4K3 or MAP4K5 or CLK1 or PRKCH or VRK2 or MAP2K3 or DAPK2 or TRIO or MAPK9 or EIF2AK2 or CDK14 or CAMK2B or RIOK2 or CDK17 or WNK1 or HIPK2 or PKN2 or MAP2K4 or SLK or PRKCQ or CDK13 or PRKCZ or ROCK1 or MAST4 or MAPK6 or TESK2 or CSNK2A2 or CAMK2A or MAP4K4 or RPS6KA2 or MYO3B or PRKACA or RPS6KA6 or SPEG or MARK2 or STK10 or MAP3K13 or NUAK1 or MARK3 or MAP2K7 or PAK3 or ARAF or MKNK1 or MOK or STK17B or ULK2 or MAP3K4 or MAST2 or EIF2AK1 or NLK or AURKA or MAPKAPK5 or IRAK3 or MAP3K20 or MAP3K1 or MYO3A or SRPK1 or CDC7 or MAST3 or MKNK2 or MAPK1 or CDKL1 or VRK1 or RPS6KA5 or SGK2 or STK4 or CSNK2A1 or PAK5 or RIOK3 or PIM2 or CDK16 or STK24 or MAPK3 or SGK3 or RIPK2 or STK3 or MAP4K1 or DMPK or VRK3 or AURKC or DYRK1B or AKT2 or PRKD2 or MAST1 or CDK6 or PRKAG2 or LIMK1 or TESK1 or MAPK8 or BMPR1A or MAP3K8 or RPS6KB1 or PRKAR1A or MAP2K6 or MAPK10 or HIPK3 or CAMKK2 or MAK or MAPK14 or STK38 or CILK1 or PRP4K or TTK or CERT1 or CLK4 or CSNK1A1 or PRKAR2A or NEK11 or MAPKAPK3 or ACVR2B or NEK4 or ACVR1 or STK16 or PASK or STK25 or PRKD3 or AAK1 or MARK1 or AKT3 or CDK18 or NEK2 or RPS6KA1 or STK11 or SGK1 or NEK6 or NEK9 or MASTL or ACVR2A or CIT or PKN1 or CDK2 or ACVR1C or RIOK1 or GTF2F1 or STK35 or WNK4 or PRKCG or MAP2K2 or DYRK2 or PKMYT1 or EIF2AK4 or RIPK3 or PRKCSH or STK33 or PAK4 or MAP3K10 or PNCK or LATS1 or PRKAB2 or PRKAA1 or DSTYK or DCLK1 or CSNK1G2 or CDK7 or IRAK2 or CAMK1 or ROCK2 or ERN2 or STK26 or TAOK3 or SRPK2 or MAP3K7 or AMHR2 or CDK4 or ACVR1B or NEK3 or RPS6KC1 or CDK9 or PIM1 or RIPK1 or NEK1 or MAP2K5 or PAK6 or CDK15 or PRKG2 or BMPR1B or BMP2K or CDKL2 or ACVRL1 or MAP3K12 or TSSK4 or ULK3 or PDPK1 or MINK1 or CSNK1D or MAPK4 or HUNK or AKT1 or PLK4 or MAP3K6 or PRKACB or DYRK3 or MAP3K21 or CDC42BPA or CAMK2D or PLK2 or MYLK4 or TLK2 or CASK or TAF1 or PSKH2 or CAMK2G or PAK1 or ATM or CHEK1 or TAOK2 or LATS2 or CSNK1G3 or NEK7 or UHMK1 or CAMK4 or STK32B or PRKCA or LRRK1 or TNIK or TTN or CDK20 or MAPK13 or BUB1B or SMG1 or DYRK1A or PINK1 or PSKH1 or KALRN or PKN3 or BRSK1 or TAOK1 or SIK3 or NEK8 or RPS6KA4 or PRKAA2 or TSSK3 or MAPKAPK2 or HIPK1 or STK36 or NUAK2 or PRKCI or SNRK or PRKCD or STK17A or CDK5 or FASTK or PRKACG or WNK2 or MELK or STK32C or ILK or WEE1 or MAPK7 or PRKCB or PLK1 or CDK12 or DAPK3 or ULK4 or MAP4K2 or PBK or MLKL or MAP2K1 or CSNK1G1 or STK32A or BUB1 or MAP3K2 or SIK2 or CDK1 or DCLK2 or PRKCE or CDC42BPG or EIF2AK3 or TP53RK or MOS or OXSR1 or MAP3K11 or PLK3 or BRSK2 or ATR or RPS6KB2 or CLK2 or ULK1 or RPS6KA3 or TSSK6 or ERN1 or GAK or AURKB or CLK3 or CSNK1A1L or PAK2 or MAP3K15 or MAPK15 or LMTK1 or LIMK2 or CAMK1D or RIPK4 or TBK1 or CHEK2 or PRKX or IRAK1 or PRKD1 or SRPK3 or CDK10 or MAPK11 or PRKG1 or BCR or MAPK12 or PRKAR1B or SBK1 or LRRK2 or STK31 or PIK3R4 or WNK3 or DAPK1 or NEK5 or MAP3K5 or IRAK4 or PIM3 or TLK1 or STK39 or CDC42BPB or MAP3K3 or BMPR2 or WHR1 or CSNK2B or CDKL4 or TSSK2 or STK38L or TSSK1B or CSNK1E or WEE2 or CDK11B or CDK3 or PRKDC or IKBKE | - Closed in the default model.
MAR09578 | H2O + phosphoprotein -> [protein] + H+ + Pi | cytosol | 3.1.3.16 | (PPP3CA and PPP3R1) or (PPP2R1A and PPP2CA) or (PPP2CB and PPP2R1A and PPP2R2A) or PPP5C or PHLPP2 or CTDP1 or PPP2R3A or PPP2R2C or DUSP13B or DUSP12 or PHLPP1 or SSH1 or PPEF1 or PPM1F or CDKN3 or PPM1A or PPP3CB or DUSP3 or PTPMT1 or DUSP16 or EPM2A or DUSP22 or PPM1G or PPP6C or PPP1R3C or DUSP1 or DUSP4 or PPP3CC or RPAP2 or STYXL1 or DUSP9 or PPP1R1B or ILKAP or DUSP26 or PPP1R1A or PPP2R1B or PPM1B or DUSP5 or DUSP6 or SSH2 or DUSP10 or DUSP11 or CTDSP1 or CTDSPL or DUSP15 or PPP4C or PPP1R3A or PPEF2 or PPP2R2B or DUSP2 or DUSP23 or SSU72 or DUSP19 or PPM1K or DUSP7 or PPM1M or UBLCP1 or DUSP18 or PPP2R3B or PPM1D or PPP1CA or SSH3 or PPM1E or CTDSP2 or PPP1R2 or DUSP8 or PPP1CC or PPP3R2 or DUSP28 or DUSP29 or DUSP21 or STYXL2 or PPP1CB or PGAM5 or DUSP14 | - Closed in the default model.

Subsystem: Isolated